Path2Models BMID000000142221: Streptomycin biosynthesis
Organism: Corynebacterium pseudotuberculosis (strain 1002)
6 reactions and 7 genes.
The model assigns no subsystems; reactions are grouped by the KEGG pathway of their KEGG reaction, so a group may be only a fragment of its pathway. Arrows are two-way because the pipeline did not curate directions.

- H(+) + beta-D-glucose 6-phosphate(2-) + ADP ⇌ ATP + D-glucopyranose in the intracellular. ATP:D-glucose 6-phosphotransferase (EC 2.7.1.1, 2.7.1.2), encoded by Cp1002_1414 or Cp1002_2062.
- beta-D-glucose 6-phosphate(2-) ⇌ 1D-myo-inositol 3-phosphate(2-) in the intracellular. 1D-myo-inositol-3-phosphate lyase (isomerizing) (EC 5.5.1.4), encoded by Cp1002_0066.
- H2O + 1D-myo-inositol 3-phosphate(2-) ⇌ myo-inositol + phosphate in the intracellular. 1D-myo-Inositol 3-phosphate phosphohydrolase (EC 3.1.3.25), encoded by Cp1002_1352.
- H2O + dTDP-4-dehydro-6-deoxy-alpha-D-glucose ⇌ dTDP-alpha-D-glucose in the intracellular. dTDPglucose 4,6-hydro-lyase (EC 4.2.1.46), encoded by Cp1002_0234.
- H(+) + diphosphate(3-) + dTDP-alpha-D-glucose ⇌ H(+) + dTTP(3-) + alpha-D-glucose 1-phosphate(2-) in the intracellular. dTTP:alpha-D-glucose-1-phosphate thymidylyltransferase (EC 2.7.7.24, 2.7.7.33), encoded by Cp1002_0232.
- beta-D-glucose 6-phosphate(2-) ⇌ alpha-D-glucose 1-phosphate(2-) in the intracellular. alpha-D-Glucose 1-phosphate 1,6-phosphomutase (EC 5.4.2.2, 5.4.2.5), encoded by Cp1002_1690.